One subsystem of Lactobacillus paracasei subsp. paracasei Lpp221 (Tjmoutinho/Lactobacillus), a genome-scale metabolic model of Lacticaseibacillus paracasei subsp. paracasei Lpp221: 7 reactions and 12 genes.
The model file names no subsystems; reactions are grouped by the subsystem or pathway that their identifiers have in BiGG, VMH, KEGG or MetaCyc, so a group may be only a fragment of its pathway.

1. dTTP:alpha-D-glucose-1-phosphate thymidylyltransferase, EC 2.7.7.24
   Glucose-1-phosphate + TTP <-> PPi + dTDPglucose  (cytosol)
   Genes: 1256209_._3_._peg_._2083 or 1256209_._3_._peg_._400

2. dTDPglucose 4,6-hydro-lyase, EC 4.2.1.46
   dTDPglucose -> H2O + dTDP-4-oxo-6-deoxy-D-glucose  (cytosol)
   Genes: 1256209_._3_._peg_._2085 or 1256209_._3_._peg_._2220 or 1256209_._3_._peg_._824

3. dTDP-4-dehydro-6-deoxy-D-glucose 3,5-epimerase, EC 5.1.3.13
   dTDP-4-oxo-6-deoxy-D-glucose <-> dTDP-4-oxo-L-rhamnose  (cytosol)
   Genes: 1256209_._3_._peg_._2084 or 1256209_._3_._peg_._403

4. dTDP-6-deoxy-L-mannose:NADP+ 4-oxidoreductase, EC 1.1.1.133
   NADP + dTDP-rhamnose <-> NADPH + H+ + dTDP-4-oxo-L-rhamnose  (cytosol)
   Genes: (1256209_._3_._peg_._2086 or 1256209_._3_._peg_._823) or (1256209_._3_._peg_._2086 or 1256209_._3_._peg_._823)

5. 1D-myo-Inositol 3-phosphate phosphohydrolase, EC 3.1.3.25
   H2O + Inositol 3-phosphate -> Phosphate + L-Inositol  (cytosol)
   Genes: 1256209_._3_._peg_._2613

6. ATP:streptomycin 6-phosphotransferase, EC 2.7.1.72
   ATP + Streptomycin <-> ADP + Streptomycin 6-phosphate  (cytosol)
   Genes: 1256209_._3_._peg_._1815

7. ATP:D-glucose 6-phosphotransferase, EC 2.7.1.1, 2.7.1.2
   ATP + D-Glucose <-> ADP + H+ + D-glucose-6-phosphate  (cytosol)
   Genes: 1256209_._3_._peg_._277

Subsystem: Streptomycin biosynthesis